One subsystem of AGORA2 Escherichia coli O104 H4 str TY 2482, a genome-scale metabolic model of Escherichia coli O104 H4 str TY 2482, version 2.01: 8 reactions and 13 genes.

1. (5-Glutamyl)-peptide:amino-acid 5-glutamyltransferase, EC 2.3.2.2
   L-3-Cyanoalanine + L-glutamate + H+ <=> gamma-Glutamyl-beta-cyanoalanine + H2O  (cytosol)
   Genes: ECTY_RS0114950

2. (5-Glutamyl)-peptide:amino-acid 5-glutamyltransferase, EC 2.3.2.2
   L-3-Cyanoalanine + L-glutamate + 2 H+ => gamma-Glutamyl-3-aminopropiononitrile + CO2 + H2O  (cytosol)
   Genes: ECTY_RS0114950

3. Alanyl Aminopeptidase (Cys-Gly), EC 3.4.11.1, 3.4.11.2, 3.4.11.23, 3.4.13.-, 3.4.13.18
   L-cysteinylglycine + H2O => L-cysteine + Glycine  (cytosol)
   Genes: ECTY_RS0125635 or ECTY_RS0104605 or ECTY_RS0121890 or ECTY_RS0109445 or ECTY_RS0125185 or ECTY_RS0108915 or ECTY_RS0121225 or (ECTY_RS0126795 or ECTY_RS0108915)

4. Gamma-Glutamylcysteine Synthetase, EC 6.3.2.2
   ATP + L-cysteine + L-glutamate => ADP + gamma-L-Glutamyl-L-cysteine + H+ + phosphate  (cytosol)
   Genes: ECTY_RS0102755

5. Glutathione Synthetase, EC 6.3.2.3
   ATP + gamma-L-Glutamyl-L-cysteine + Glycine => ADP + Reduced glutathione + H+ + phosphate  (cytosol)
   Genes: ECTY_RS0104165

6. Glutathione Peroxidase, EC 1.11.1.9
   2 Reduced glutathione + Hydrogen peroxide => Oxidized glutathione + 2 H2O  (cytosol)
   Genes: ECTY_RS0118650

7. glutathione disulfide reductase, EC 1.8.1.7
   2 Reduced glutathione + NADP+ <=> Oxidized glutathione + H+ + NADPH  (cytosol)
   Genes: ECTY_RS0115355

8. Gamma-glutamyltransferase, EC 2.3.2.2
   L-cysteinylglycine + L-glutamate => Reduced glutathione + H2O  (cytosol)
   Genes: ECTY_RS0114950

Subsystem: Glutathione metabolism